# Phosphatidylcholine Biosynthesis PC(22:5(7Z,10Z,13Z,16Z,19Z)/16:1(9Z)) (SMP0131262, PW132930)

Organism: Mus musculus
Category: Metabolite Pathway / Metabolic
Propagated by homology from PW015815

## Description
Phosphatidylcholines (PC) are a class of phospholipids that incorporate a phosphocholine headgroup into a diacylglycerol backbone. They are the most abundant phospholipid in eukaryotic cell membranes and has both structural and signalling roles. In eukaryotes, there exist two phosphatidylcholine biosynthesis pathways: the Kennedy pathway and the methylation pathway. The Kennedy pathway begins with the direct phosphorylation of free choline into phosphocholine followed by conversion into CDP-choline and subsequently phosphatidylcholine. It is the major synthesis route in animals. The methylation pathway involves the 3 successive methylations of phosphatidylethanolamine to form phosphatidylcholine. The first reaction of the Kennedy pathway involves the cytosol-localized enzyme choline/ethanolamine kinase catalyzing the conversion of choline into phosphocholine. Second, choline-phosphate cytidylyltransferase, localized to the endoplasmic reticulum membrane, catalyzes the conversion of phosphocholine to CDP-choline. Last, choline/ethanolaminephosphotransferase catalyzes phosphatidylcholine biosynthesis from CDP-choline. It requires either magnesium or manganese ions as cofactors. A parallel Kennedy pathway forms phosphatidylethanolamine from ethanolamine - the only difference being a different enzyme, ethanolamine-phosphate cytidylyltransferase, catalyzing the second step. Phosphatidylethanolamine is also synthesized from phosphatidylserine in the mitochondrial membrane by phosphatidylserine decarboxylase. Phosphatidylethanolamine funnels into the methylation pathway in which phosphatidylethanolamine N-methyltransferase (PEMT) then catalyzes three sequential N-methylation steps to convert phosphatidylethanolamine to phosphatidylcholine. PEMT uses S-adenosyl-L-methionine as a methyl donor.

## Proteins
Ethanolamine-phosphate cytidylyltransferase (Pcyt2, Q922E4); Phosphatidylethanolamine N-methyltransferase (Pemt, Q61907); Phosphatidylethanolamine N-methyltransferase (Pemt, Q8R0I1); Choline-phosphate cytidylyltransferase; Choline/ethanolamine kinase; Choline/EthanolaminePhosphoTransferase

## Genes in the diagram
Chka, Cept1

## Metabolites
Adenosine diphosphate; Adenosine triphosphate; Carbon dioxide; CDP-Choline; CDP-ethanolamine; Choline; Cytidine monophosphate; Cytidine triphosphate; DG(22:5(7Z,10Z,13Z,16Z,19Z)/16:1(9Z)/0:0); Ethanolamine; Hydrogen Ion; O-Phosphoethanolamine; PC(22:5(7Z,10Z,13Z,16Z,19Z)/16:1(9Z)); PE(22:5(7Z,10Z,13Z,16Z,19Z)/16:1(9Z)); PE-NMe(22:5(7Z,10Z,13Z,16Z,19Z)/16:1(9Z)); PE-NMe2(22:5(7Z,10Z,13Z,16Z,19Z)/16:1(9Z)); Phosphorylcholine; PS(22:5(7Z,10Z,13Z,16Z,19Z)/16:1(9Z)); Pyrophosphate; S-Adenosylhomocysteine; S-Adenosylmethionine

## Reactions among these elements
1. Ethanolamine + Adenosine triphosphate => O-Phosphoethanolamine + Adenosine diphosphate + Hydrogen Ion; catalysed by Choline/ethanolamine kinase (Chka)
2. Cytidine triphosphate + O-Phosphoethanolamine => Pyrophosphate + CDP-ethanolamine; catalysed by Ethanolamine-phosphate cytidylyltransferase (Pcyt2)
3. CDP-ethanolamine + DG(22:5(7Z,10Z,13Z,16Z,19Z)/16:1(9Z)/0:0) => Cytidine monophosphate + PE(22:5(7Z,10Z,13Z,16Z,19Z)/16:1(9Z)); catalysed by Choline/ethanolaminephosphotransferase
4. S-Adenosylmethionine + PE(22:5(7Z,10Z,13Z,16Z,19Z)/16:1(9Z)) => S-Adenosylhomocysteine + PE-NMe(22:5(7Z,10Z,13Z,16Z,19Z)/16:1(9Z)); catalysed by Phosphatidylethanolamine N-methyltransferase
5. PE-NMe(22:5(7Z,10Z,13Z,16Z,19Z)/16:1(9Z)) + S-Adenosylmethionine => PE-NMe2(22:5(7Z,10Z,13Z,16Z,19Z)/16:1(9Z)) + S-Adenosylhomocysteine; catalysed by Phosphatidylethanolamine N-methyltransferase
6. S-Adenosylmethionine + PE-NMe2(22:5(7Z,10Z,13Z,16Z,19Z)/16:1(9Z)) => S-Adenosylhomocysteine + PC(22:5(7Z,10Z,13Z,16Z,19Z)/16:1(9Z)); catalysed by Phosphatidylethanolamine N-methyltransferase
7. Choline + Adenosine triphosphate => Phosphorylcholine + Adenosine diphosphate; catalysed by Choline/ethanolamine kinase (Chka)
8. Phosphorylcholine + Cytidine triphosphate + Hydrogen Ion => CDP-Choline + Pyrophosphate; catalysed by Choline-phosphate cytidylyltransferase (Pcyt1a)
9. CDP-Choline + DG(22:5(7Z,10Z,13Z,16Z,19Z)/16:1(9Z)/0:0) => Cytidine monophosphate + Hydrogen Ion + PC(22:5(7Z,10Z,13Z,16Z,19Z)/16:1(9Z)); catalysed by Choline/ethanolaminephosphotransferase
10. PS(22:5(7Z,10Z,13Z,16Z,19Z)/16:1(9Z)) => PE(22:5(7Z,10Z,13Z,16Z,19Z)/16:1(9Z)) + Carbon dioxide; catalysed by Phosphatidylserine decarboxylase

## References
PMID 8307580, PMID 7918629, PMID 9148929, PMID 15489334, PMID 21183079, PMID 9714798, PMID 10706593, PMID 19468303